One subsystem of Lactobacillus plantarum strain P86 (Tjmoutinho/Lactobacillus), a genome-scale metabolic model of Lactiplantibacillus plantarum: 4 reactions and 3 genes.
The model file names no subsystems; reactions are grouped by the subsystem or pathway that their identifiers have in BiGG, VMH, KEGG or MetaCyc, so a group may be only a fragment of its pathway.

1. galactarate hydro-lyase (5-dehydro-4-deoxy-D-glucarate-forming), EC 4.2.1.42
   D-Mucic acid -> H2O + 5-Dehydro-4-deoxy-D-glucarate  (cytosol)
   Genes: 1590_._333_._peg_._2606

2. D-glucarate hydro-lyase, EC 4.2.1.40
   D-Glucarate -> H2O + 2-Dehydro-3-deoxy-D-glucarate  (cytosol)
   Genes: 1590_._333_._peg_._1564

3. D-Glucarate hydro-lyase, EC 4.2.1.40
   D-Glucarate -> H2O + 5-Dehydro-4-deoxy-D-glucarate  (cytosol)
   Genes: 1590_._333_._peg_._1564

4. rxn07493, EC 2.7.7.-, 2.7.7.69
   Phosphate + H+ + GDP-L-galactose <-> GDP + L-Galactose 1-phosphate  (cytosol)
   Genes: 1590_._333_._peg_._2846

Genes: 1590_._333_._peg_._2606, 1590_._333_._peg_._1564, 1590_._333_._peg_._2846

Subsystem: Ascorbate and aldarate metabolism